Heme synthesis in Brevundimonas bacteroides DSM 4726
Subsystem of AGORA 1.03 Brevundimonas bacteroides DSM 4726, a genome-scale metabolic model of Brevundimonas bacteroides DSM 4726. It holds 7 reactions and 6 genes.

reaction | equation | compartment | EC | gene rule | PMID
Ferrochelatase, Cytosol | Fe2+ + Protoporphyrin -> 2 H+ + Protoheme | cytosol | - | g.240103.CDS.2080 | -
Porphobilinogen Synthase | 2 5-Amino-4-oxopentanoate -> 2 H2O + H+ + Porphobilinogen | cytosol | 4.2.1.24 | g.240103.CDS.561 | -
Hydroxymethylbilane Synthase | H2O + 4 Porphobilinogen -> Hydroxymethylbilane + 4 Ammonium | cytosol | 2.5.1.61, 4.3.1.8 | g.240103.CDS.2722 | -
Uroporphyrinogen-Iii Synthase | Hydroxymethylbilane -> H2O + Uroporphyrinogen III | cytosol | 4.2.1.75 | g.240103.CDS.2059 | -
Uroporphyrinogen Decarboxylase (Uroporphyrinogen Iii) | 4 H+ + Uroporphyrinogen III -> 4 CO2 + Coproporphyrinogen III | cytosol | 4.1.1.37 | g.240103.CDS.2005 | -
Coproporphyrinogen Oxidase (O2 Required) | Coproporphyrinogen III + 2 H+ + O2 -> 2 CO2 + 2 H2O + Protoporphyrinogen IX | cytosol | 1.3.3.3 | g.240103.CDS.2539 | -
uroporphyrinogen decarboxylase (uroporphyrinogen I) | UroporphyrinogenI + 4 H+ -> 4 CO2 + Coproporphyrinogen I | cytosol | - | g.240103.CDS.2005 | -